One subsystem of 778 (emmaatlls/git_repository_emma), a genome-scale metabolic model of an organism or community that the file does not name: 154 reactions and 168 genes.
The model file names no subsystems; reactions are grouped by the subsystem or pathway that their identifiers have in BiGG, VMH, KEGG or MetaCyc, so a group may be only a fragment of its pathway.

1. 2-dehydro-3-deoxy-D-arabinonate Aldolase
   2-dehydro-3-deoxy-D-arabinonate <-> Glycolaldehyde + Pyruvate  (cytosol)
   Genes: CMBLPF_05767

2. 2-dehydro-3-deoxy-6-phosphogalactonate aldolase, EC 4.1.2.21, 4.1.2.55
   2-Dehydro-3-deoxy-D-galactonate 6-phosphate <-> Glyceraldehyde 3-phosphate + Pyruvate  (cytosol)
   Genes: CMBLPF_00960

3. Tagatose-bisphosphate aldolase, EC 4.1.2.40
   D-Tagatose 1,6-biphosphate <-> Dihydroxyacetone phosphate + Glyceraldehyde 3-phosphate  (cytosol)
   Genes: CMBLPF_05525

4. Alkaline phosphatase, EC 3.1.3.1, 3.1.3.2
   Dihydroxyacetone phosphate + H2O -> Dihydroxyacetone + Phosphate  (cytosol)
   Genes: CMBLPF_00221 or CMBLPF_04185

5. Dihydroxyacetone phosphotransferase, EC 2.7.1.121
   Dihydroxyacetone + Phosphoenolpyruvate -> Dihydroxyacetone phosphate + Pyruvate  (cytosol)
   Genes: CMBLPF_03322 or CMBLPF_05498 or (CMBLPF_03322 and CMBLPF_05172 and CMBLPF_05499)

6. L-fuculose 1-phosphate aldolase, EC 4.1.2.17
   L-Fuculose 1-phosphate <-> Dihydroxyacetone phosphate + L-Lactaldehyde  (cytosol)
   Genes: CMBLPF_03232 or CMBLPF_03287

7. Glycerol-3-phosphate dehydrogenase (NADP), EC 1.1.1.94
   Glycerol 3-phosphate + NADP+ <-> Dihydroxyacetone phosphate + H+ + NADPH  (cytosol)
   Genes: CMBLPF_03921

8. Rhamnulose-1-phosphate aldolase, EC 4.1.2.19
   L-Rhamnulose 1-phosphate <-> Dihydroxyacetone phosphate + L-Lactaldehyde  (cytosol)

9. Lactaldehyde dehydrogenase, EC 1.2.1.22
   H2O + L-Lactaldehyde + NAD+ -> 2 H+ + L-Lactate + NADH  (cytosol)
   Genes: CMBLPF_01137 or CMBLPF_02933 or CMBLPF_03053 or CMBLPF_03220 or CMBLPF_04319 or CMBLPF_04398 or CMBLPF_04783 or CMBLPF_04928

10. Lacaldehyde reductase (S-propane-1,2-diol forming), EC 1.1.1.77
   H+ + L-Lactaldehyde + NADH <-> (S)-Propane-1,2-diol + NAD+  (cytosol)
   Genes: CMBLPF_01699 or CMBLPF_04982

11. Methylisocitrate lyase, EC 4.1.3.30
   Methylisocitrate <-> Pyruvate + Succinate  (cytosol)
   Genes: CMBLPF_00460 or CMBLPF_00854 or CMBLPF_05291 or CMBLPF_05662

12. Propanoyl-CoA: succinate CoA-transferase, EC 2.8.3.1
   Propanoyl-CoA + Succinate -> Propionate (n-C3:0) + Succinyl-CoA  (cytosol)
   Genes: CMBLPF_04147

13. Acetate-CoA ligase (ADP-forming), EC 6.2.1.13
   ATP + CoA + Propionate (n-C3:0) -> ADP + Phosphate + Propanoyl-CoA  (cytosol)
   Genes: CMBLPF_04198

14. Propanoyl-CoA:NADP+ 2-oxidoreductase, EC 1.3.1.-, 1.3.1.84
   NADP+ + Propanoyl-CoA <-> H+ + NADPH + Propenoyl-CoA  (cytosol)
   Genes: CMBLPF_04110

15. Phosphate acetyltransferase, EC 2.3.1.222, 2.3.1.8
   Phosphate + Propanoyl-CoA -> CoA + Propanoyl phosphate  (cytosol)
   Genes: CMBLPF_02348

16. Propionate kinase, EC 2.7.2.15
   ADP + Propanoyl phosphate <-> ATP + Propionate (n-C3:0)  (cytosol)
   Genes: CMBLPF_05225

17. Methylmalonyl-CoA mutase
   Succinyl-CoA -> (S)-Methylmalonyl-CoA  (cytosol)
   Genes: CMBLPF_05947

18. Methylmalonyl-CoA epimerase, EC 5.1.99.1
   (R)-Methylmalonyl-CoA <-> (S)-Methylmalonyl-CoA  (cytosol)

19. Methylmalonyl-CoA mutase, EC 5.4.99.2
   Succinyl-CoA -> (R)-Methylmalonyl-CoA  (cytosol)
   Genes: CMBLPF_05947

20. 2-dehydro-D-gluconate reductase (NADH)
   2-Dehydro-D-gluconate + H+ + NADH -> D-Gluconate + NAD+  (cytosol)
   Genes: CMBLPF_03166

21. 5-keto-D-gluconate 5-reductase
   D-Gluconate + NAD+ <-> 5-Dehydro-D-gluconate + H+ + NADH  (cytosol)
   Genes: CMBLPF_04090 or CMBLPF_04894

22. 5-dehydro-D-gluconate reductase, EC 1.1.1.69
   5-Dehydro-D-gluconate + H+ + NADPH -> D-Gluconate + NADP+  (cytosol)
   Genes: CMBLPF_04090

23. Gluconokinase, EC 2.7.1.12
   ATP + D-Gluconate -> 6-Phospho-D-gluconate + ADP + H+  (cytosol)
   Genes: CMBLPF_04089

24. Phosphogluconate phosphatase
   6-Phospho-D-gluconate + H2O -> D-Gluconate + Phosphate  (cytosol)
   Genes: CMBLPF_03121

25. L-idonate 5-dehydrogenase, EC 1.1.1.264, 1.1.1.366
   5-Dehydro-D-gluconate + H+ + NADH <-> L-Idonate + NAD+  (cytosol)

26. 2-dehydro-D-gluconate reductase (NADPH), EC 1.1.1.215
   2-Dehydro-D-gluconate + H+ + NADPH -> D-Gluconate + NADP+  (cytosol)
   Genes: CMBLPF_03166

27. 2hh24dd hydratase
   2-Hydroxyhepta-2-4-dienedioate + H2O -> 2,4-Dihydroxyhept-2-enedioate  (cytosol)
   Genes: CMBLPF_04134

28. 2,4-dihydroxyhept-2-ene-1,7-dioic acid aldolase, EC 4.1.2.52
   2,4-Dihydroxyhept-2-enedioate -> Pyruvate + Succinic semialdehyde  (cytosol)
   Genes: CMBLPF_04228

29. 2-Inosose dehydratase, EC 4.2.1.44
   2-Inosose -> D-2,3-Diketo 4-deoxy-epi-inositol + H2O  (cytosol)
   Genes: CMBLPF_00303

30. 3-hydroxycinnamate hydroxylase, EC 1.14.13.127
   3-hydroxycinnamic acid + H+ + NADH + O2 -> 2,3-dihydroxicinnamic acid + H2O + NAD+  (cytosol)
   Genes: CMBLPF_05927

31. 2,3-dihydroxycinnamate 1,2-dioxygenase, EC 1.13.11.16
   2,3-dihydroxicinnamic acid + O2 -> H+ + 2-hydroxy-6-ketononatrienedioate  (cytosol)

32. 2-hydroxy-6-ketononotrienedioate hydrolase, EC 3.7.1.14
   H2O + 2-hydroxy-6-ketononatrienedioate -> Fumarate + H+ + 2-Oxopent-4-enoate  (cytosol)
   Genes: CMBLPF_03540

33. 2-oxopent-4-enoate hydratase, EC 4.2.1.80
   H2O + 2-Oxopent-4-enoate -> 4-Hydroxy-2-oxopentanoate  (cytosol)
   Genes: CMBLPF_04134

34. 4-hydroxy-2-oxopentanoate aldolase, EC 4.1.2.n4, 4.1.3.39
   4-Hydroxy-2-oxopentanoate -> Acetaldehyde + Pyruvate  (cytosol)

35. Aldehyde dehydrogenase (acetaldehyde, NAD), EC 1.2.1.3, 1.2.1.5
   Acetaldehyde + H2O + NAD+ -> Acetate + 2 H+ + NADH  (cytosol)
   Genes: CMBLPF_01137 or CMBLPF_02714 or CMBLPF_02933 or CMBLPF_03053 or CMBLPF_03201 or CMBLPF_03220 or CMBLPF_04398 or CMBLPF_04462 or CMBLPF_04783 or CMBLPF_04928 or CMBLPF_04984

36. Aldehyde dehydrogenase (acetaldehyde, NADP), EC 1.2.1.-, 1.2.1.4, 1.2.1.5
   Acetaldehyde + H2O + NADP+ -> Acetate + 2 H+ + NADPH  (cytosol)
   Genes: CMBLPF_01137 or CMBLPF_02714 or CMBLPF_02881 or CMBLPF_02933 or CMBLPF_03220 or CMBLPF_03367 or CMBLPF_04462

37. 3-(3-hydroxy-phenyl)propionate hydroxylase, EC 1.14.13.127
   3-(3-hydroxy-phenyl)propionate + H+ + NADH + O2 -> 3-(2,3-Dihydroxyphenyl)propanoate + H2O + NAD+  (cytosol)
   Genes: CMBLPF_05927

38. 2,3-dihydroxypheylpropionate 1,2-dioxygenase, EC 1.13.11.16
   3-(2,3-Dihydroxyphenyl)propanoate + O2 -> H+ + 2-Hydroxy-6-oxonona-2,4-diene-1,9-dioate  (cytosol)

39. 2-hydroxy-6-ketonona-2,4-dienedioic acid hydrolase, EC 3.7.1.14
   H2O + 2-Hydroxy-6-oxonona-2,4-diene-1,9-dioate -> H+ + 2-Oxopent-4-enoate + Succinate  (cytosol)
   Genes: CMBLPF_03540

40. Arabinose-5-phosphate isomerase, EC 5.3.1.13
   D-Ribulose 5-phosphate <-> D-Arabinose 5-phosphate  (cytosol)
   Genes: CMBLPF_00610 or CMBLPF_05534

41. N-acetylmuramate 6-phosphate hydrolase, EC 4.2.1.126
   N-acetylmuramate 6-phosphate + H2O -> N-Acetyl-D-glucosamine 6-phosphate + D-Lactate  (cytosol)
   Genes: CMBLPF_00048

42. N-acetylglucosamine-6-phosphate deacetylase, EC 3.5.1.25
   N-Acetyl-D-glucosamine 6-phosphate + H2O -> Acetate + D-Glucosamine 6-phosphate  (cytosol)
   Genes: CMBLPF_00044

43. Glucosamine-6-phosphate deaminase, EC 3.5.99.6
   D-Glucosamine 6-phosphate + H2O -> D-Fructose 6-phosphate + Ammonium  (cytosol)
   Genes: CMBLPF_04381

44. D-fructose 6-phosphate phosphatase
   D-Fructose 6-phosphate + H2O -> D-Fructose + Phosphate  (cytosol)
   Genes: CMBLPF_00308

45. Hexokinase (D-fructose:ATP), EC 2.7.1.1, 2.7.1.4
   ATP + D-Fructose -> ADP + D-Fructose 6-phosphate + H+  (cytosol)
   Genes: CMBLPF_00042 or CMBLPF_00501 or CMBLPF_03820 or CMBLPF_05524

46. Mannitol-1-phosphate 5-dehydrogenase, EC 1.1.1.17
   D-Mannitol 1-phosphate + NAD+ <-> D-Fructose 6-phosphate + H+ + NADH  (cytosol)

47. Mannose-6-phosphate isomerase, EC 5.3.1.8
   D-Mannose 6-phosphate <-> D-Fructose 6-phosphate  (cytosol)
   Genes: CMBLPF_02292 or CMBLPF_04101

48. Sorbitol-6-phosphate dehydrogenase, EC 1.1.1.140
   NAD+ + D-Sorbitol 6-phosphate <-> D-Fructose 6-phosphate + H+ + NADH  (cytosol)

49. Xylose isomerase, EC 5.3.1.5
   D-Glucose <-> D-Fructose  (cytosol)
   Genes: CMBLPF_03663

50. N-acetylmannosamine 6-phosphate epimerase, EC 5.1.3.9
   N-Acetyl-D-mannosamine 6-phosphate <-> N-Acetyl-D-glucosamine 6-phosphate  (cytosol)
   Genes: CMBLPF_05124

51. Adenosine hydrolase, EC 3.2.2.1, 3.2.2.7, 3.2.2.8
   Adenosine + H2O -> Adenine + D-Ribose  (cytosol)
   Genes: CMBLPF_00429 or CMBLPF_03680 or CMBLPF_03778

52. Ribokinase, EC 2.7.1.15
   ATP + D-Ribose -> ADP + H+ + Alpha-D-Ribose 5-phosphate  (cytosol)
   Genes: CMBLPF_00432 or CMBLPF_03792 or CMBLPF_04919

53. Phosphopentomutase, EC 5.4.2.2, 5.4.2.7
   Alpha-D-Ribose 1-phosphate <-> Alpha-D-Ribose 5-phosphate  (cytosol)
   Genes: CMBLPF_00269 or CMBLPF_03612

54. Ribose 5-phosphate phosphatase
   H2O + Alpha-D-Ribose 5-phosphate -> Phosphate + D-Ribose  (cytosol)
   Genes: CMBLPF_00308

55. Alcohol dehydrogenase (methanol), EC 1.1.1.244
   Methanol + NAD+ <-> Formaldehyde + H+ + NADH  (cytosol)
   Genes: CMBLPF_01699

56. Alcohol dehydrogenase (glycerol), EC 1.1.1.21, 1.1.1.72
   D-Glyceraldehyde + H+ + NADH <-> Glycerol + NAD+  (cytosol)
   Genes: CMBLPF_01699 or CMBLPF_02482 or CMBLPF_02713 or CMBLPF_02933 or CMBLPF_03053 or CMBLPF_04427 or CMBLPF_04982

57. Glycerol dehydrogenase, EC 1.1.1.6
   Glycerol + NAD+ -> Dihydroxyacetone + H+ + NADH  (cytosol)
   Genes: CMBLPF_06159

58. Glycerol kinase, EC 2.7.1.30
   ATP + Glycerol -> ADP + Glycerol 3-phosphate + H+  (cytosol)
   Genes: CMBLPF_03014

59. Glycerol-3-phosphatase, EC 3.1.3.2, 3.1.3.21
   Glycerol 3-phosphate + H2O -> Glycerol + Phosphate  (cytosol)
   Genes: CMBLPF_00930

60. Alcohol dehydrogenase (butanol), EC 1.1.1.-
   Butanol + NAD+ <-> Butanal + H+ + NADH  (cytosol)
   Genes: CMBLPF_02713

61. Aldehyde dehydrogenase (butanal, NAD)
   Butanal + H2O + NAD+ -> Butyrate (n-C4:0) + 2 H+ + NADH  (cytosol)
   Genes: CMBLPF_04783 or CMBLPF_04928

62. Acetyl-CoA:butyrate-CoA transferase, EC 2.8.3.8
   Acetyl-CoA + Butyrate (n-C4:0) -> Acetate + Butanoyl-CoA  (cytosol)
   Genes: CMBLPF_06114

63. Aldehyde dehydrogenase (phenylacetaldehyde, NAD), EC 1.2.1.39, 1.2.1.5
   H2O + NAD+ + Phenylacetaldehyde <-> 2 H+ + NADH + Phenylacetic acid  (cytosol)
   Genes: CMBLPF_01137 or CMBLPF_02933 or CMBLPF_03220 or CMBLPF_04398 or CMBLPF_04928

64. Aldehyde dehydrogenase (propanal, NADP)
   H2O + NADP+ + Propanal -> 2 H+ + NADPH + Propionate (n-C3:0)  (cytosol)
   Genes: CMBLPF_02933

65. Allantoate amidohydrolase, EC 3.5.3.9
   Allantoate + 2 H2O + 2 H+ -> CO2 + 2 Ammonium + (-)-Ureidoglycolate  (cytosol)
   Genes: CMBLPF_00511 or CMBLPF_02726 or CMBLPF_03134

66. Altronate hydrolase, EC 4.2.1.7
   D-Altronate -> 2-Dehydro-3-deoxy-D-gluconate + H2O  (cytosol)
   Genes: CMBLPF_04231

67. 2-dehydro-3-deoxygluconokinase, EC 2.7.1.178, 2.7.1.45
   2-Dehydro-3-deoxy-D-gluconate + ATP -> 2-Dehydro-3-deoxy-D-gluconate 6-phosphate + ADP + H+  (cytosol)
   Genes: CMBLPF_03003 or CMBLPF_05524

68. N-acetyl-D-mannosamine kinase, EC 2.7.1.60
   N-Acetyl-D-mannosamine + ATP -> N-Acetyl-D-mannosamine 6-phosphate + ADP + H+  (cytosol)
   Genes: CMBLPF_05118 or CMBLPF_05123

69. Arginine deiminase, EC 3.5.3.6
   L-Arginine + H2O -> L-Citrulline + Ammonium  (cytosol)
   Genes: CMBLPF_00602 or CMBLPF_05235

70. L-ascorbate 6-phosphate lactonase, EC 3.1.1.-
   L-ascorbate-6-phosphate + H2O -> 3-keto-L-gulonate-6-phosphate + H+  (cytosol)

71. 3-keto-L-gulonate 6-phosphate decarboxylase, EC 4.1.1.85
   3-keto-L-gulonate-6-phosphate + H+ -> CO2 + L-Xylulose 5-phosphate  (cytosol)

72. L-xylulose 5-phosphate 3-epimerase, EC 5.-.-.-, 5.1.3.22
   L-Xylulose 5-phosphate -> L-Ribulose 5-phosphate  (cytosol)

73. L-ribulose-phosphate 4-epimerase, EC 5.1.3.4
   L-Ribulose 5-phosphate <-> D-Xylulose 5-phosphate  (cytosol)

74. 3,5-cyclic-nucleotide phosphodiesterase
   Cyclic diguanosine monophosphate + H2O -> 5-Phosphoguanylyl(3->5)guanosine + H+  (cytosol)
   Genes: CMBLPF_01155 or CMBLPF_01234 or CMBLPF_02528 or CMBLPF_03165 or CMBLPF_03374 or CMBLPF_03878 or CMBLPF_04626 or CMBLPF_05241

75. Cytidine hydrolase, EC 3.2.2.3, 3.2.2.8
   Cytidine + H2O -> Cytosine + D-Ribose  (cytosol)
   Genes: CMBLPF_00429 or CMBLPF_03680 or CMBLPF_03778

76. 2-Deoxy-5-Keto-D-gluconate kinase, EC 2.7.1.92
   ATP + 2-Deoxy-5-keto-D-gluconic acid -> ADP + 2-Deoxy-5-keto-D-gluconic acid 6-phosphate + H+  (cytosol)
   Genes: CMBLPF_00301 or CMBLPF_00304

77. 2-Deoxy-5-keto-D-gluconate 6-phosphate aldolase, EC 4.1.2.29
   2-Deoxy-5-keto-D-gluconic acid 6-phosphate -> Dihydroxyacetone phosphate + Malonate semialdehyde  (cytosol)

78. 2,3-diaminopropionate amonnia lyase, EC 4.3.1.15
   2,3-diaminopropionate + H2O + H+ -> 2 Ammonium + Pyruvate  (cytosol)
   Genes: CMBLPF_03001

79. 2,5-diketo-D-gluconate reductase
   2,5-diketo-D-gluconate + H+ + NADPH -> 2-Dehydro-L-gulonate + NADP+  (cytosol)
   Genes: CMBLPF_01163

80. 2-Dehydro-L-gulonate reductase to gluconate (NADH)
   2-Dehydro-L-gulonate + H+ + NADH -> D-Gluconate + NAD+  (cytosol)
   Genes: CMBLPF_03166

81. 2-Dehydro-L-gulonate reductase to gluconate (NADPH)
   2-Dehydro-L-gulonate + H+ + NADPH -> D-Gluconate + NADP+  (cytosol)
   Genes: CMBLPF_03166

82. 2-dehydro-L-gulonate reductase (NADH)
   2-Dehydro-L-gulonate + H+ + NADH -> L-Idonate + NAD+  (cytosol)
   Genes: CMBLPF_03166

83. 2-dehydro-L-gulonate reductase (NADPH)
   2-Dehydro-L-gulonate + H+ + NADPH -> L-Idonate + NADP+  (cytosol)
   Genes: CMBLPF_03166

84. 2,5-diketo-D-gluconate reductase (NADH)
   2,5-diketo-D-gluconate + H+ + NADH -> 5-Dehydro-D-gluconate + NAD+  (cytosol)
   Genes: CMBLPF_03166

85. 2,5-diketo-D-gluconate reductase (NADPH), EC 1.1.1.215
   2,5-diketo-D-gluconate + H+ + NADPH -> 5-Dehydro-D-gluconate + NADP+  (cytosol)
   Genes: CMBLPF_03166

86. Deoxyribokinase, EC 2.7.1.15
   ATP + Deoxyribose -> 2-Deoxy-D-ribose 5-phosphate + ADP + H+  (cytosol)
   Genes: CMBLPF_00432 or CMBLPF_03792 or CMBLPF_04919

87. Deoxyribose-phosphate aldolase, EC 4.1.2.4
   2-Deoxy-D-ribose 5-phosphate -> Acetaldehyde + Glyceraldehyde 3-phosphate  (cytosol)
   Genes: CMBLPF_00264

88. Phosphopentomutase 2 (deoxyribose), EC 5.4.2.7
   2-Deoxy-D-ribose 1-phosphate <-> 2-Deoxy-D-ribose 5-phosphate  (cytosol)
   Genes: CMBLPF_00269

89. D(-)-tartrate dehydratase, EC 4.2.1.81
   D-tartrate -> H2O + Oxaloacetate  (cytosol)
   Genes: CMBLPF_03570

90. D-fructose 1-phosphate phosphatase
   D-Fructose 1-phosphate + H2O -> D-Fructose + Phosphate  (cytosol)
   Genes: CMBLPF_00308

91. Beta-fructofuranosidase, EC 3.2.1.26
   H2O + Sucrose 6-phosphate -> D-Fructose + D-Glucose 6-phosphate  (cytosol)
   Genes: CMBLPF_01764

92. Phosphoglucomutase, EC 5.4.2.2, 5.4.2.5, 5.4.2.8
   D-Glucose 1-phosphate <-> D-Glucose 6-phosphate  (cytosol)
   Genes: CMBLPF_03612

93. Formyl-CoA Transferase, EC 2.8.3.16
   Formyl-CoA(4-) + Oxalate <-> Formate + Oxalyl-CoA  (cytosol)
   Genes: CMBLPF_04686

94. Glycerol-2-phosphate phosphatase, EC 3.1.3.19
   Glycerol 2-phosphate + H2O -> Glycerol + Phosphate  (cytosol)
   Genes: CMBLPF_03528

95. Glycerol 2-phosphate phosphatase (periplasmic), EC 3.1.3.19
   Glycerol 2-phosphate + H2O -> Glycerol + Phosphate  (periplasm)
   Genes: CMBLPF_04185

96. Galactarate dehydratase, EC 4.2.1.42
   D-Galactarate -> 5-Dehydro-4-deoxy-D-glucarate + H2O  (cytosol)
   Genes: CMBLPF_04537

97. L-galactonate oxidoreductase, EC 1.1.1.
   L-Galactonate + NAD+ -> H+ + NADH + D-Tagaturonate  (cytosol)
   Genes: CMBLPF_04237

98. Glucuronate isomerase (D-galacturonate), EC 5.3.1.12
   D-Galacturonate <-> D-Tagaturonate  (cytosol)
   Genes: CMBLPF_02806

99. Tagaturonate reductase, EC 1.1.1.58
   D-Altronate + NAD+ <-> H+ + NADH + D-Tagaturonate  (cytosol)
   Genes: CMBLPF_04229

100. Galactonate dehydratase, EC 4.2.1.140, 4.2.1.6
   D-Galactonate -> 2-Dehydro-3-deoxy-D-galactonate + H2O  (cytosol)
   Genes: CMBLPF_05770

101. 2-dehydro-3-deoxygalactonokinase, EC 2.7.1.178, 2.7.1.58
   2-Dehydro-3-deoxy-D-galactonate + ATP -> 2-Dehydro-3-deoxy-D-galactonate 6-phosphate + ADP + H+  (cytosol)
   Genes: CMBLPF_00961

102. A-galactosidase (melibiose), EC 3.2.1.22
   H2O + Melibiose -> D-Galactose + D-Glucose  (cytosol)
   Genes: CMBLPF_04128 or CMBLPF_04133

103. Galactitol-1-phosphate dehydrogenase, EC 1.1.1.251
   Galactitol 1-phosphate + NAD+ <-> H+ + NADH + D-Tagatose 6-phosphate  (cytosol)
   Genes: CMBLPF_02872 or CMBLPF_05885

104. Glucuronate isomerase (D-glucuronate), EC 5.3.1.12
   D-Glucuronate <-> D-Fructuronate  (cytosol)
   Genes: CMBLPF_02806

105. Mannonate oxidoreductase, EC 1.1.1.57
   D-Mannonate + NAD+ <-> D-Fructuronate + H+ + NADH  (cytosol)
   Genes: CMBLPF_02801

106. Hexokinase (D-mannose:ATP), EC 2.7.1.1, 2.7.1.7
   ATP + D-Mannose -> ADP + H+ + D-Mannose 6-phosphate  (cytosol)
   Genes: CMBLPF_00042

107. Phosphomannomutase, EC 5.4.2.8
   D-Mannose 1-phosphate <-> D-Mannose 6-phosphate  (cytosol)
   Genes: CMBLPF_04251 or CMBLPF_04622

108. 3-phosphohydroxypyruvate phosphatase
   3-Phosphohydroxypyruvate + H2O -> Hydroxypyruvate + Phosphate  (cytosol)
   Genes: CMBLPF_02953

109. Hydroxypyruvate isomerase, EC 5.3.1.22
   Hydroxypyruvate <-> 2-Hydroxy-3-oxopropanoate  (cytosol)
   Genes: CMBLPF_05584

110. Tartronate semialdehyde reductase, EC 1.1.1.60
   2-Hydroxy-3-oxopropanoate + H+ + NADH <-> (R)-Glycerate + NAD+  (cytosol)
   Genes: CMBLPF_04322 or CMBLPF_05585

111. Hydroxypyruvate reductase (NADH), EC 1.1.1.26, 1.1.1.29, 1.1.1.81
   H+ + Hydroxypyruvate + NADH -> (R)-Glycerate + NAD+  (cytosol)
   Genes: CMBLPF_00087 or CMBLPF_00108 or CMBLPF_03166 or CMBLPF_03458 or CMBLPF_04454 or CMBLPF_06169

112. Hydroxypyruvate reductase (NADPH), EC 1.1.1.79, 1.1.1.81
   H+ + Hydroxypyruvate + NADPH -> (R)-Glycerate + NADP+  (cytosol)
   Genes: CMBLPF_00108 or CMBLPF_03166 or CMBLPF_03458 or CMBLPF_04454 or CMBLPF_05586

113. Ketoinositol reductase
   2-Inosose + H+ + NADPH -> Myo-Inositol + NADP+  (cytosol)
   Genes: CMBLPF_03061 or CMBLPF_04426

114. B-galactosidase, EC 3.2.1.108, 3.2.1.23
   H2O + Lactose -> D-Galactose + D-Glucose  (cytosol)
   Genes: CMBLPF_03026

115. B-galactosidase, EC 3.2.1.108, 3.2.1.23
   H2O + Lactose -> D-Galactose + D-Glucose  (periplasm)

116. Malate decarboxylating oxidoreductase (decarboxylating), EC 1.1.1.83
   D-Malate + NAD+ -> CO2 + NADH + Pyruvate  (cytosol)
   Genes: CMBLPF_04458

117. 3-Methylbutanoyl-CoA:(acceptor) 2,3-oxidoreductase, EC 1.3.8.4, 1.3.8.7, 1.3.99.10
   FAD + Isovaleryl-CoA <-> 3-Methylbut-2-enoyl-CoA + FADH2  (cytosol)
   Genes: CMBLPF_05589

118. 2-methylcitrate dehydratase, EC 4.2.1.79
   2-Methylcitrate -> Cis-2-Methylaconitate + H2O  (cytosol)

119. 2-methylisocitrate dehydratase, EC 4.2.1.99
   Cis-2-Methylaconitate + H2O <-> Methylisocitrate  (cytosol)
   Genes: CMBLPF_04007

120. Maltodextrin glucosidase (maltoheptaose), EC 3.2.1.20
   H2O + Maltoheptaose -> D-Glucose + Maltohexaose  (cytosol)
   Genes: CMBLPF_00839

121. Maltodextrin glucosidase (maltohexaose), EC 3.2.1.20
   H2O + Maltohexaose -> D-Glucose + Maltopentaose  (cytosol)
   Genes: CMBLPF_00839

122. Maltodextrin glucosidase (maltopentaose), EC 3.2.1.20, 3.2.1.74
   H2O + Maltopentaose -> D-Glucose + Maltotetraose  (cytosol)
   Genes: CMBLPF_00839

123. Maltodextrin glucosidase (maltotetraose)
   H2O + Maltotetraose -> D-Glucose + Maltotriose  (cytosol)
   Genes: CMBLPF_00839

124. Maltodextrin glucosidase (maltotriose), EC 3.2.1.20
   H2O + Maltotriose -> D-Glucose + Maltose  (cytosol)
   Genes: CMBLPF_00839

125. D-mannonate hydrolyase, EC 4.2.1.8
   D-Mannonate -> 2-Dehydro-3-deoxy-D-gluconate + H2O  (cytosol)
   Genes: CMBLPF_02808 or CMBLPF_04139

126. Ring 1,2-phenylacetyl-CoA epoxidase (NADPH)
   H+ + NADPH + O2 + Phenylacetyl-CoA -> H2O + NADP+ + Ring 1,2-epoxyphenylacetyl-CoA  (cytosol)
   Genes: CMBLPF_06401

127. Ring 1,2-epoxyphenylacetyl-CoA isomerase (oxepin-CoA forming)
   Ring 1,2-epoxyphenylacetyl-CoA <-> 2-oxepin-2(3H)-ylideneacetyl-CoA  (cytosol)
   Genes: CMBLPF_06150

128. Oxepin-CoA hydrolase/ 3-oxo-5,6-dehydrosuberyl-CoA semialdehyde dehydrogenase (NADP+)
   2-oxepin-2(3H)-ylideneacetyl-CoA + 2 H2O + NADP+ -> 3-oxo-5,6-dehydrosuberyl-CoA + 2 H+ + NADPH  (cytosol)
   Genes: CMBLPF_04534 or CMBLPF_04546

129. 3-oxo-5,6-dehydrosuberyl-CoA thiolase, EC 2.3.1.223
   3-oxo-5,6-dehydrosuberyl-CoA + CoA -> 2,3-dehydroadipyl-CoA + Acetyl-CoA  (cytosol)
   Genes: CMBLPF_04309 or (CMBLPF_06150 and CMBLPF_06156)

130. 2,3-dehydroadipyl-CoA hydratase, EC 4.2.1.17
   2,3-dehydroadipyl-CoA + H2O <-> (3S)-3-Hydroxyadipyl-CoA  (cytosol)
   Genes: CMBLPF_04684

131. Acetyl-CoA:acetoacetyl-CoA transferase, EC 2.8.3.8, 2.8.3.9
   Acetoacetate + Acetyl-CoA -> Acetoacetyl-CoA + Acetate  (cytosol)
   Genes: CMBLPF_03222

132. Acetyl-CoA:hexanoate-CoA transferase, EC 2.8.3.8
   Acetyl-CoA + Hexanoate (n-C6:0) -> Acetate + Hexanoyl-CoA (n-C6:0CoA)  (cytosol)
   Genes: CMBLPF_06114

133. Phosphoglycolate phosphatase, EC 3.1.3.18
   2-Phosphoglycolate + H2O -> Glycolate + Phosphate  (cytosol)
   Genes: CMBLPF_01691 or CMBLPF_02369 or CMBLPF_04450 or CMBLPF_05822 or CMBLPF_06161

134. Glycolate oxidase
   Glycolate + Ubiquinone-8 -> Glyoxylate + Ubiquinol-8  (cytosol)
   Genes: CMBLPF_03603 or (CMBLPF_00909 and CMBLPF_00911)

135. Glycolate oxidase
   Glycolate + Menaquinone 8 -> Glyoxylate + Menaquinol 8  (cytosol)
   Genes: CMBLPF_03603 or (CMBLPF_00909 and CMBLPF_00911)

136. Glycolate oxidase
   2-Demethylmenaquinone 8 + Glycolate -> 2-Demethylmenaquinol 8 + Glyoxylate  (cytosol)
   Genes: CMBLPF_03603 or (CMBLPF_00909 and CMBLPF_00911)

137. Ribose 5-phosphate phosphatase
   H2O + Alpha-D-Ribose 5-phosphate -> Phosphate + D-Ribose  (periplasm)
   Genes: CMBLPF_04185

138. L-rhamnose isomerase, EC 5.3.1.14
   L-Rhamnose <-> L-Rhamnulose  (cytosol)
   Genes: CMBLPF_00737

139. Rhamnulokinase, EC 2.7.1.5
   ATP + L-Rhamnulose -> ADP + H+ + L-Rhamnulose 1-phosphate  (cytosol)

140. Ribulose-5-Phosphate Phosphatase
   H2O + D-Ribulose 5-phosphate -> Phosphate + D-Ribulose  (cytosol)
   Genes: CMBLPF_00308

141. Sucrose hydrolyzing enzyme, EC 2.4.1.10, 2.4.1.4, 2.4.1.9, 3.2.1.10, 3.2.1.20, 3.2.1.26, 3.2.1.48
   H2O + Sucrose -> D-Fructose + D-Glucose  (cytosol)
   Genes: CMBLPF_00839 or CMBLPF_01764

142. Trehalose-6-phosphate hydrolase, EC 3.2.1.122, 3.2.1.93
   H2O + Alpha,alpha'-Trehalose 6-phosphate -> D-Glucose 6-phosphate + D-Glucose  (cytosol)
   Genes: CMBLPF_00839

143. Trehalose-phosphatase, EC 3.1.3.12
   H2O + Alpha,alpha'-Trehalose 6-phosphate -> Phosphate + Trehalose  (cytosol)
   Genes: CMBLPF_05225

144. Alpha,alpha-trehalase, EC 3.2.1.28
   H2O + Trehalose -> 2 D-Glucose  (cytosol)

145. UDPglucose 4-epimerase, EC 5.1.3.2
   UDPglucose <-> UDPgalactose  (cytosol)
   Genes: CMBLPF_00580 or CMBLPF_03477 or CMBLPF_04841

146. Uridine hydrolase, EC 3.2.2.3
   H2O + Uridine -> D-Ribose + Uracil  (cytosol)
   Genes: CMBLPF_00429 or CMBLPF_03680 or CMBLPF_03778

147. Acyl-CoA dehydrogenase (pentanoyl-CoA)
   FAD + Pentanoyl-CoA <-> FADH2 + Pent-2-enoyl-CoA  (cytosol)
   Genes: CMBLPF_05462 or CMBLPF_06151

148. Xylose isomerase, EC 5.3.1.5
   D-Xylose <-> D-Xylulose  (cytosol)
   Genes: CMBLPF_03663

149. Xylulokinase, EC 2.7.1.17
   ATP + D-Xylulose -> ADP + H+ + D-Xylulose 5-phosphate  (cytosol)
   Genes: CMBLPF_03229 or CMBLPF_03664 or CMBLPF_06162

150. L-xylulokinase, EC 2.7.1.53
   ATP + L-Xylulose -> ADP + H+ + L-Xylulose 5-phosphate  (cytosol)
   Genes: CMBLPF_03278

151. Gamma-glutamyl-gamma aminobutyric acid dehydrogenase, EC 1.2.1.-
   Gamma-glutamyl-gamma-butyraldehyde + H2O + NADP+ <-> Gamma-glutamyl-gamma aminobutyric acid + 2 H+ + NADPH  (cytosol)
   Genes: CMBLPF_04462

152. Gamma-glutamyl-gamma-aminobutyric acid hydrolase, EC 3.5.1.94
   Gamma-glutamyl-gamma aminobutyric acid + H2O -> 4-Aminobutanoate + L-Glutamate  (cytosol)
   Genes: CMBLPF_03630 or CMBLPF_04434

153. Gamma glutamyl putrescine synthase, EC 6.3.1.11
   ATP + L-Glutamate + Putrescine -> ADP + Gamma-glutamyl-putrescine + H+ + Phosphate  (cytosol)
   Genes: CMBLPF_00847 or CMBLPF_04370 or CMBLPF_06269

154. Gamma glutamyl putrescine oxidase
   Gamma-glutamyl-putrescine + H2O + O2 -> Gamma-glutamyl-gamma-butyraldehyde + Hydrogen peroxide + Ammonium  (cytosol)
   Genes: CMBLPF_00846 or CMBLPF_04369

Subsystem: Alternate Carbon Metabolism